A KEGG organism pathway
Organism: Streptomyces sp. F41 (Prokaryotes > Bacteria > Actinomycetota > Streptomyces)
Projected from a reference pathway through KEGG orthologs, so not all of it need apply to this organism.
Only part of this genome's gene assignments is listed here.

## Reaction sequence 1 (genes listed for only part of it)
(1) L-Histidine => Urocanate. L-Histidine <=> Urocanate + Ammonia (R01168, EC 4.3.1.3). Catalysed by histidine ammonia-lyase: hutH (WID27_13450).
(2) Urocanate => 4-Imidazolone-5-propanoate. 4-Imidazolone-5-propanoate <=> Urocanate + H2O (R02914, EC 4.2.1.49). Catalysed by urocanate hydratase: hutU (WID27_23825).
(3) 4-Imidazolone-5-propanoate => N-Formimino-L-glutamate. 4-Imidazolone-5-propanoate + H2O <=> N-Formimino-L-glutamate (R02288, EC 3.5.2.7). Catalysed by imidazolonepropionase: hutI (WID27_23840).
(4) N-Formimino-L-glutamate => N-Formyl-L-glutamate. Reaction R02286.
(5) N-Formyl-L-glutamate => L-Glutamate. Reaction R00525.

## Further reactions
* L-Histidinol phosphate => L-Histidinol. L-Histidinol phosphate + H2O <=> L-Histidinol + Orthophosphate (R03013, EC 3.1.3.15). Catalysed by histidinol-phosphatase: hisN (WID27_12060).
* L-Histidinol => L-Histidinal. L-Histidinol + NAD+ <=> L-Histidinal + NADH + H+ (R03012, EC 1.1.1.23). Catalysed by histidinol dehydrogenase: hisD (WID27_29185).
* L-Histidinal => L-Histidine. L-Histidinal + H2O + NAD+ <=> L-Histidine + NADH + H+ (R01163, EC 1.1.1.23). Catalysed by histidinol dehydrogenase: hisD.
* L-Glutamate + L-Cysteine => gamma-L-Glutamyl-L-cysteine. ATP + L-Glutamate + L-Cysteine <=> ADP + Orthophosphate + gamma-L-Glutamyl-L-cysteine (R00894, EC 6.3.2.2). Catalysed by glutamate---cysteine ligase: egtA (WID27_02925).
* gamma-L-Glutamyl-L-cysteine + Hercynine => gamma-L-Glutamyl-S-(hercyn-2-yl)-L-cysteine S-oxide. Hercynine + gamma-L-Glutamyl-L-cysteine + Oxygen <=> gamma-L-Glutamyl-S-(hercyn-2-yl)-L-cysteine S-oxide + H2O (R11013, EC 1.14.99.50). Catalysed by gamma-glutamyl hercynylcysteine S-oxide synthase: egtB (WID27_02930).

The pathway described above: Histidine metabolism - Streptomyces sp. F41
KEGG pathway stfi00340
Class: Metabolism > Amino acid metabolism

## Modules complete in this genome
* Histidine biosynthesis, PRPP => histidine (M00026)
